One subsystem of Phenylobacterium-zucineum (paromita98/RECONSTRUCTION-OF-GENOME-SCALE-METABOLIC-MODEL), a genome-scale metabolic model of Phenylobacterium zucineum: 23 reactions and 8 genes.

1. L-serine ammonia-lyase, EC 4.3.1.17, 4.2.1.13
   L-Serine => Pyruvate + NH3  (cytosol)
   KEGG R00220, R00223; MetaNetX MNXR104339

2. pyruvate:pyruvate acetaldehydetransferase (decarboxylating), EC 2.2.1.6, 4.1.3.18
   2 Pyruvate + H+ => CO2 + ALCTT  (cytosol)
   Genes: NC_011144_1_967268_965556
   KEGG R00006; MetaNetX MNXR106335

3. 2-Acetolactate pyruvate-lyase (carboxylating), EC 2.2.1.6, 4.1.3.18
   ALCTT + TPP <=> Pyruvate + 2-Hydroxyethyl-ThPP  (cytosol)
   Genes: NC_011144_1_967268_965556
   KEGG R03050; MetaNetX MNXR107912

4. pyruvate:thiamin diphosphate acetaldehydetransferase (decarboxylating), EC 2.2.1.6, 4.1.3.18
   Pyruvate + H+ + TPP => CO2 + 2-Hydroxyethyl-ThPP  (cytosol)
   Genes: NC_011144_1_967268_965556
   KEGG R00014; MetaNetX MNXR102428

5. (S)-2-Aceto-2-hydroxybutanoate pyruvate-lyase (carboxylating), EC 2.2.1.6, 4.1.3.18
   2-Hydroxyethyl-ThPP + 2-Oxobutyrate <=> TPP + 2-Aceto-2-hydroxybutanoate  (cytosol)
   Genes: NC_011144_1_967268_965556

6. (S)-2-Acetolactate pyruvate-lyase (carboxylating), EC 2.2.1.6, 4.1.3.18
   TPP + (2S)-2-hydroxy-2-methyl-3-oxobutanoate <=> Pyruvate + 2-Hydroxyethyl-ThPP  (cytosol)
   Genes: NC_011144_1_967268_965556

7. pyruvate:2-oxobutanoate acetaldehydetransferase (decarboxylating), EC 2.2.1.6, 4.1.3.18
   Pyruvate + H+ + 2-Oxobutyrate => CO2 + 2-Aceto-2-hydroxybutanoate  (cytosol)
   Genes: NC_011144_1_967268_965556

8. (S)-2-Aceto-2-hydroxybutanoate:NADP+ oxidoreductase (isomerizing), EC 1.1.1.86, 1.1.1.89
   2-Aceto-2-hydroxybutanoate <=> (R)-3-Hydroxy-3-methyl-2-oxopentanoate  (cytosol)
   Genes: NC_011144_1_856887_857903

9. (R)-2,3-Dihydroxy-3-methylpentanoate:NADP+ oxidoreductase (isomerizing), EC 1.1.1.86, 1.1.1.89
   NADP + 2,3-Dihydroxy-3-methylvalerate <=> H+ + NADPH + (R)-3-Hydroxy-3-methyl-2-oxopentanoate  (cytosol)
   Genes: NC_011144_1_856887_857903

10. ketol-acid reductoisomerase (2-Acetolactate), EC 1.1.1.86, 1.1.1.89
   H+ + NADPH + 2-Aceto-2-hydroxybutanoate <=> NADP + 2,3-Dihydroxy-3-methylvalerate  (cytosol)
   Genes: NC_011144_1_856887_857903

11. (R)-2,3-Dihydroxy-3-methylpentanoate hydro-lyase, EC 4.2.1.9
   2,3-Dihydroxy-3-methylvalerate => H2O + 3MOP  (cytosol)
   Genes: NC_011144_1_2209947_2208301 or NC_011144_1_2320836_2319124 or NC_011144_1_2824510_2822720 or NC_011144_1_3686846_3685047

12. L-Isoleucine:2-oxoglutarate aminotransferase, EC 2.6.1.42
   2-Oxoglutarate + L-Isoleucine <=> L-Glutamate + 3MOP  (cytosol)
   Genes: NC_011144_1_2259604_2258531 or NC_011144_1_2675833_2674814
   KEGG R02199; MetaNetX MNXR96228

13. L-Leucine:2-oxoglutarate aminotransferase, EC 2.6.1.42
   2-Oxoglutarate + L-Leucine <=> L-Glutamate + 4MOP  (cytosol)
   Genes: NC_011144_1_2259604_2258531 or NC_011144_1_2675833_2674814
   KEGG R01090; MetaNetX MNXR96229

14. L-Valine:2-oxoglutarate aminotransferase, EC 2.6.1.42
   2-Oxoglutarate + L-Valine <=> L-Glutamate + 3-Methyl-2-oxobutanoate  (cytosol)
   Genes: NC_011144_1_2259604_2258531 or NC_011144_1_2675833_2674814
   KEGG R01214; MetaNetX MNXR96230

15. dihydroxy-acid dehydratase (2,3-dihydroxy-3-methylpentanoate), EC 4.2.1.9
   2,3-Dihydroxy-3-methylvalerate => H2O + (R)-2-Oxo-3-methylpentanoate  (cytosol)
   Genes: NC_011144_1_2209947_2208301 or NC_011144_1_2320836_2319124 or NC_011144_1_2824510_2822720 or NC_011144_1_3686846_3685047

16. pyruvate:pyruvate acetaldehydetransferase (decarboxylating), EC 2.2.1.6, 4.1.3.18
   2 Pyruvate + H+ => CO2 + (2S)-2-hydroxy-2-methyl-3-oxobutanoate  (cytosol)
   Genes: NC_011144_1_967268_965556

17. (R)-2,3-Dihydroxy-3-methylbutanoate:NADP+ oxidoreductase (isomerizing), EC 1.1.1.86, 1.1.1.89
   NADP + (2R)-2,3-dihydroxy-3-methylbutanoate <=> H+ + NADPH + (2S)-2-hydroxy-2-methyl-3-oxobutanoate  (cytosol)
   Genes: NC_011144_1_856887_857903

18. (S)-2-Acetolactate methylmutase, EC 1.1.1.86, 1.1.1.89
   (2S)-2-hydroxy-2-methyl-3-oxobutanoate <=> 2-Oxo-3-hydroxyisovalerate  (cytosol)
   Genes: NC_011144_1_856887_857903

19. (R)-2,3-Dihydroxy-3-methylbutanoate:NADP+ oxidoreductase (isomerizing), EC 1.1.1.86, 1.1.1.89
   NADP + 2,3-Dihydroxy-isovalerate <=> H+ + NADPH + 2-Oxo-3-hydroxyisovalerate  (cytosol)
   Genes: NC_011144_1_856887_857903

20. 2,3-Dihydroxy-3-methylbutanoate:NADP+ oxidoreductase (isomerizing), EC 1.1.1.86, 1.1.1.89
   ALCTT + H+ + NADPH => NADP + 2,3-Dihydroxy-isovalerate  (cytosol)
   Genes: NC_011144_1_856887_857903
   KEGG R03051; MetaNetX MNXR107913

21. 2,3-Dihydroxy-3-methylbutanoate hydro-lyase, EC 4.2.1.9
   2,3-Dihydroxy-isovalerate => H2O + 3-Methyl-2-oxobutanoate  (cytosol)
   Genes: NC_011144_1_2209947_2208301 or NC_011144_1_2320836_2319124 or NC_011144_1_2824510_2822720 or NC_011144_1_3686846_3685047
   KEGG R01209; MetaNetX MNXR106867

22. L-threonine ammonia-lyase (2-oxobutanoate-forming), EC 4.3.1.19, 4.2.1.16
   L-Threonine => NH3 + 2-Oxobutyrate  (cytosol)
   KEGG R00996; MetaNetX MNXR104714

23. (R)-2,3-Dihydroxy-3-methylbutanoate hydro-lyase, EC 4.2.1.9
   (2R)-2,3-dihydroxy-3-methylbutanoate => H2O + 3-Methyl-2-oxobutanoate  (cytosol)
   Genes: NC_011144_1_2209947_2208301 or NC_011144_1_2320836_2319124 or NC_011144_1_2824510_2822720 or NC_011144_1_3686846_3685047

Genes: NC_011144_1_967268_965556, NC_011144_1_2259604_2258531, NC_011144_1_2675833_2674814, NC_011144_1_2209947_2208301, NC_011144_1_2320836_2319124, NC_011144_1_2824510_2822720, NC_011144_1_3686846_3685047, NC_011144_1_856887_857903

Subsystem: L-isoleucine biosynthesis I (from threonine)